A KEGG organism pathway
Organism: Cellulomonas sp. C5510 (Prokaryotes > Bacteria > Actinomycetota > Cellulomonas)
Genes are placed on KEGG's reference pathway by orthology. The organism may not use every step.

## Reactions
* L-Tyrosine <=> 3-(4-Hydroxyphenyl)pyruvate. L-Tyrosine + 2-Oxoglutarate <=> 3-(4-Hydroxyphenyl)pyruvate + L-Glutamate (R00734, EC 2.6.1.1, 2.6.1.9). Catalysed by aspartate aminotransferase: K5O09_01195, K5O09_02170; histidinol-phosphate aminotransferase: K5O09_11285, hisC (K5O09_17840).
* Succinate semialdehyde => Succinate. Succinate semialdehyde + NAD+ + H2O <=> Succinate + NADH + H+ (R00713, EC 1.2.1.16). Catalysed by succinate-semialdehyde dehydrogenase / glutarate-semialdehyde dehydrogenase: K5O09_11720, K5O09_14585.
* Succinate semialdehyde => Succinate. Succinate semialdehyde + NADP+ + H2O <=> Succinate + NADPH + H+ (R00714, EC 1.2.1.16, 1.2.1.79). Catalysed by succinate-semialdehyde dehydrogenase / glutarate-semialdehyde dehydrogenase: K5O09_11720, K5O09_14585.
* 3,4-Dihydroxyphenylethyleneglycol <=> 3,4-Dihydroxymandelaldehyde. 3,4-Dihydroxyphenylethyleneglycol + NAD+ <=> 3,4-Dihydroxymandelaldehyde + NADH + H+ (R04880, EC 1.1.1.1). Catalysed by acetaldehyde dehydrogenase / alcohol dehydrogenase: adhE (K5O09_04650); alcohol dehydrogenase, propanol-preferring: K5O09_07735, adhP (K5O09_13615), K5O09_13790.

This pathway is Tyrosine metabolism - Cellulomonas sp. C5510.
KEGG pathway celc00350
Class: Metabolism > Amino acid metabolism
